AGORA2 Streptococcus mutans NLML1: O-glycan degradation
Organism: Streptococcus mutans NLML1
5 reactions and 2 genes.

1. GD1b synthase (GD1BS)
   CMP-N-acetyl-beta-neuraminate(2-) + ganglioside GM1 <-> CMP + GD1b + H+  (cytosol)
   Genes: SMU89_RS04115

2. GD2 synthase (GD2S)
   N-Acetyl-D-galactosaminyl-1,4-beta-N-acetylneuraminyl-2,3-alpha-D- galactosyl-1,4-beta-D-glucosylceramide + CMP-N-acetyl-beta-neuraminate(2-) <-> CMP + GD2 + H+  (cytosol)
   Genes: SMU89_RS04115

3. GQ1 synthase (GQ1S)
   CMP-N-acetyl-beta-neuraminate(2-) + GT1a <-> CMP + GQ1 + H+  (cytosol)
   Genes: SMU89_RS04115

4. GT1b synthase (GT1BS)
   CMP-N-acetyl-beta-neuraminate(2-) + N-acetylneuraminosyl-D-galactosyl-N-acetyl-D-galactosaminyl-(N-acetylneuraminosyl)-D-galactosyl-D-glucosylceramide dianion <-> CMP + GT1b + H+  (cytosol)
   Genes: SMU89_RS04115

5. Sialidase, Cytosol (Neu2) (NEU23)
   GT1b + H2O -> N-acetylneuraminate + GD1b  (cytosol)
   Genes: SMU89_RS07935

Genes: SMU89_RS04115, SMU89_RS07935